Generic genome-scale metabolic model of Homo sapiens (QuantitativeBiology/ai-hackathon-humangem): Fatty acid activation (cytosolic)
Organism: Homo sapiens
67 reactions and 14 genes.

1. Butanoate:CoA ligase (AMP-forming), EC 6.2.1.2
   ATP + butyrate + CoA => AMP + butyryl-CoA + PPi  (cytosol)
   Genes: ACSM3 or ACSM2B or ACSM1 or ACSM5 or ACSM2A or ACSM4

2. medium-chain acyl-CoA ligase (valeric acid), EC 6.2.1.2
   ATP + CoA + valeric acid => AMP + pentanoyl-CoA + PPi  (cytosol)
   Genes: ACSM3 or ACSM2B or ACSM1 or ACSM5 or ACSM2A or ACSM4

3. medium-chain acyl-CoA ligase (hexanoic acid), EC 6.2.1.2
   ATP + CoA + hexanoic acid => AMP + hexanoyl-CoA + PPi  (cytosol)
   Genes: ACSM3 or ACSM2B or ACSM1 or ACSM5 or ACSM2A or ACSM4

4. medium-chain acyl-CoA ligase (heptylic acid), EC 6.2.1.2
   ATP + CoA + heptylic acid => AMP + heptanoyl-CoA + PPi  (cytosol)
   Genes: ACSM3 or ACSM2B or ACSM1 or ACSM5 or ACSM2A or ACSM4

5. medium-chain acyl-CoA ligase (octanoic acid), EC 6.2.1.2
   ATP + CoA + octanoic acid => AMP + octanoyl-CoA + PPi  (cytosol)
   Genes: ACSM3 or ACSM2B or ACSM1 or ACSM5 or ACSM2A or ACSM4

6. medium-chain acyl-CoA ligase (nonanoic acid), EC 6.2.1.2
   ATP + CoA + nonanoic acid => AMP + nonanoyl-CoA + PPi  (cytosol)
   Genes: ACSM3 or ACSM2B or ACSM1 or ACSM5 or ACSM2A or ACSM4

7. medium-chain acyl-CoA ligase (decanoic acid), EC 6.2.1.2
   ATP + CoA + decanoic acid => AMP + decanoyl-CoA + PPi  (cytosol)
   Genes: ACSM3 or ACSM2B or ACSM1 or ACSM5 or ACSM2A or ACSM4

8. medium-chain acyl-CoA ligase (undecylic acid), EC 6.2.1.2
   ATP + CoA + undecylic acid => AMP + PPi + undecanoyl-CoA  (cytosol)
   Genes: ACSM3 or ACSM2B or ACSM1 or ACSM5 or ACSM2A or ACSM4

9. long-chain-fatty-acid-CoA ligase (lauric acid), EC 6.2.1.3
   ATP + CoA + lauric acid => AMP + lauroyl-CoA + PPi  (cytosol)
   Genes: ACSL4 or ACSBG1 or ACSL3 or ACSBG2 or SLC27A2 or ACSL1 or ACSL6 or ACSL5

10. long-chain-fatty-acid-CoA ligase (tridecylic acid), EC 6.2.1.3
   ATP + CoA + tridecylic acid => AMP + PPi + tridecanoyl-CoA  (cytosol)
   Genes: ACSL4 or ACSBG1 or ACSL3 or ACSBG2 or SLC27A2 or ACSL1 or ACSL6 or ACSL5

11. long-chain-fatty-acid-CoA ligase (myristic acid), EC 6.2.1.3
   ATP + CoA + myristic acid => AMP + myristoyl-CoA + PPi  (cytosol)
   Genes: ACSL4 or ACSBG1 or ACSL3 or ACSBG2 or SLC27A2 or ACSL1 or ACSL6 or ACSL5

12. long-chain-fatty-acid-CoA ligase ((9E)-tetradecenoic acid), EC 6.2.1.3
   (9E)-tetradecenoic acid + ATP + CoA => (9E)-tetradecenoyl-CoA + AMP + PPi  (cytosol)
   Genes: ACSL4 or ACSBG1 or ACSL3 or ACSBG2 or SLC27A2 or ACSL1 or ACSL6 or ACSL5

13. long-chain-fatty-acid-CoA ligase ((7Z)-tetradecenoic acid), EC 6.2.1.3
   (7Z)-tetradecenoic acid + ATP + CoA => (7Z)-tetradecenoyl-CoA + AMP + PPi  (cytosol)
   Genes: ACSL4 or ACSBG1 or ACSL3 or ACSBG2 or SLC27A2 or ACSL1 or ACSL6 or ACSL5

14. long-chain-fatty-acid-CoA ligase (physeteric acid), EC 6.2.1.3
   ATP + CoA + physeteric acid => 5-tetradecenoyl-CoA + AMP + PPi  (cytosol)
   Genes: ACSL4 or ACSBG1 or ACSL3 or ACSBG2 or SLC27A2 or ACSL1 or ACSL6 or ACSL5

15. long-chain-fatty-acid-CoA ligase (pentadecylic acid), EC 6.2.1.3
   ATP + CoA + pentadecylic acid => AMP + pentadecanoyl-CoA + PPi  (cytosol)
   Genes: ACSL4 or ACSBG1 or ACSL3 or ACSBG2 or SLC27A2 or ACSL1 or ACSL6 or ACSL5

16. Palmitate:CoA ligase (AMP-forming), EC 6.2.1.3
   ATP + CoA + palmitate => AMP + palmitoyl-CoA + PPi  (cytosol)
   Genes: ACSL4 or ACSBG1 or ACSL3 or ACSBG2 or SLC27A2 or ACSL1 or ACSL6 or ACSL5
   Evidence: PMID 8584017, 10548543, 17379924, 17681178, 10548543

17. long-chain-fatty-acid-CoA ligase (palmitolate), EC 6.2.1.3
   ATP + CoA + palmitolate => AMP + palmitoleoyl-CoA + PPi  (cytosol)
   Genes: ACSL4 or ACSBG1 or ACSL3 or ACSBG2 or SLC27A2 or ACSL1 or ACSL6 or ACSL5
   Evidence: PMID 8584017, 9784915, 10479480

18. long-chain-fatty-acid-CoA ligase (7-palmitoleic acid), EC 6.2.1.3
   7-palmitoleic acid + ATP + CoA => 7-hexadecenoyl-CoA + AMP + PPi  (cytosol)
   Genes: ACSL4 or ACSBG1 or ACSL3 or ACSBG2 or SLC27A2 or ACSL1 or ACSL6 or ACSL5

19. long-chain-fatty-acid-CoA ligase (margaric acid), EC 6.2.1.3
   ATP + CoA + margaric acid => AMP + heptadecanoyl-CoA + PPi  (cytosol)
   Genes: ACSL4 or ACSBG1 or ACSL3 or ACSBG2 or SLC27A2 or ACSL1 or ACSL6 or ACSL5

20. long-chain-fatty-acid-CoA ligase ((10Z)-heptadecenoic acid), EC 6.2.1.3
   (10Z)-heptadecenoic acid + ATP + CoA => (10Z)-heptadecenoyl-CoA + AMP + PPi  (cytosol)
   Genes: ACSL4 or ACSBG1 or ACSL3 or ACSBG2 or SLC27A2 or ACSL1 or ACSL6 or ACSL5

21. long-chain-fatty-acid-CoA ligase (9-heptadecylenic acid), EC 6.2.1.3
   9-heptadecylenic acid + ATP + CoA => 9-heptadecenoyl-CoA + AMP + PPi  (cytosol)
   Genes: ACSL4 or ACSBG1 or ACSL3 or ACSBG2 or SLC27A2 or ACSL1 or ACSL6 or ACSL5

22. long-chain-fatty-acid-CoA ligase (stearate), EC 6.2.1.3
   ATP + CoA + stearate => AMP + PPi + stearoyl-CoA  (cytosol)
   Genes: ACSL4 or ACSBG1 or ACSL3 or SLC27A2 or ACSL1 or ACSL6 or ACSL5
   Evidence: PMID 8584017

23. long-chain-fatty-acid-CoA ligase ((13Z)-octadecenoic acid), EC 6.2.1.3
   (13Z)-octadecenoic acid + ATP + CoA => (13Z)-octadecenoyl-CoA + AMP + PPi  (cytosol)
   Genes: ACSL4 or ACSBG1 or ACSL3 or ACSBG2 or SLC27A2 or ACSL1 or ACSL6 or ACSL5

24. long-chain-fatty-acid-CoA ligase (cis-vaccenic acid), EC 6.2.1.3
   ATP + cis-vaccenic acid + CoA => AMP + cis-vaccenoyl-CoA + PPi  (cytosol)
   Genes: ACSL4 or ACSBG1 or ACSL3 or ACSBG2 or SLC27A2 or ACSL1 or ACSL6 or ACSL5

25. long-chain-fatty-acid-CoA ligase (oleate), EC 6.2.1.3
   ATP + CoA + oleate => AMP + oleoyl-CoA + PPi  (cytosol)
   Genes: ACSL4 or ACSBG1 or ACSL3 or ACSBG2 or SLC27A2 or ACSL1 or ACSL6 or ACSL5
   Evidence: PMID 8584017

26. long-chain-fatty-acid-CoA ligase (elaidate), EC 6.2.1.3
   ATP + CoA + elaidate => (9E)-octadecenoyl-CoA + AMP + PPi  (cytosol)
   Genes: ACSL4 or ACSBG1 or ACSL3 or ACSBG2 or SLC27A2 or ACSL1 or ACSL6 or ACSL5

27. long-chain-fatty-acid-CoA ligase ((7Z)-octadecenoic acid), EC 6.2.1.3
   (7Z)-octadecenoic acid + ATP + CoA => (13Z)-octadecenoyl-CoA + AMP + PPi  (cytosol)
   Genes: ACSL4 or ACSBG1 or ACSL3 or ACSBG2 or SLC27A2 or ACSL1 or ACSL6 or ACSL5

28. long-chain-fatty-acid-CoA ligase ((6Z,9Z)-octadecadienoic acid), EC 6.2.1.3
   (6Z,9Z)-octadecadienoic acid + ATP + CoA => (6Z,9Z)-octadecadienoyl-CoA + AMP + PPi  (cytosol)
   Genes: ACSL4 or ACSBG1 or ACSL3 or ACSBG2 or SLC27A2 or ACSL1 or ACSL6 or ACSL5

29. long-chain-fatty-acid-CoA ligase (nonadecylic acid), EC 6.2.1.3
   ATP + CoA + nonadecylic acid => AMP + nonadecanoyl-CoA + PPi  (cytosol)
   Genes: ACSL4 or ACSBG1 or ACSL3 or ACSBG2 or SLC27A2 or ACSL1 or ACSL6 or ACSL5

30. long-chain-fatty-acid-CoA ligase (eicosanoate), EC 6.2.1.3
   ATP + CoA + eicosanoate => AMP + eicosanoyl-CoA + PPi  (cytosol)
   Genes: ACSL4 or ACSBG1 or ACSL3 or ACSBG2 or SLC27A2 or ACSL1 or ACSL6 or ACSL5

31. long-chain-fatty-acid-CoA ligase ((13Z)-eicosenoic acid), EC 6.2.1.3
   (13Z)-eicosenoic acid + ATP + CoA => (13Z)-eicosenoyl-CoA + AMP + PPi  (cytosol)
   Genes: ACSL4 or ACSBG1 or ACSL3 or ACSBG2 or SLC27A2 or ACSL1 or ACSL6 or ACSL5

32. long-chain-fatty-acid-CoA ligase (cis-gondoic acid), EC 6.2.1.3
   ATP + cis-gondoic acid + CoA => (11Z)-eicosenoyl-CoA + AMP + PPi  (cytosol)
   Genes: ACSL4 or ACSBG1 or ACSL3 or ACSBG2 or SLC27A2 or ACSL1 or ACSL6 or ACSL5

33. long-chain-fatty-acid-CoA ligase (9-eicosenoic acid), EC 6.2.1.3
   9-eicosenoic acid + ATP + CoA => 9-eicosenoyl-CoA + AMP + PPi  (cytosol)
   Genes: ACSL4 or ACSBG1 or ACSL3 or ACSBG2 or SLC27A2 or ACSL1 or ACSL6 or ACSL5

34. long-chain-fatty-acid-CoA ligase (8,11-eicosadienoic acid), EC 6.2.1.3
   8,11-eicosadienoic acid + ATP + CoA => (8Z,11Z)-eicosadienoyl-CoA + AMP + PPi  (cytosol)
   Genes: ACSL4 or ACSBG1 or ACSL3 or ACSBG2 or SLC27A2 or ACSL1 or ACSL6 or ACSL5

35. long-chain-fatty-acid-CoA ligase (mead acid), EC 6.2.1.3
   ATP + CoA + mead acid => (5Z,8Z,11Z)-eicosatrienoyl-CoA + AMP + PPi  (cytosol)
   Genes: ACSL4 or ACSBG1 or ACSL3 or ACSBG2 or SLC27A2 or ACSL1 or ACSL6 or ACSL5

36. long-chain-fatty-acid-CoA ligase (heneicosanoic acid), EC 6.2.1.3
   ATP + CoA + heneicosanoic acid => AMP + heneicosanoyl-CoA + PPi  (cytosol)
   Genes: ACSL4 or ACSBG1 or ACSL3 or ACSBG2 or SLC27A2 or ACSL1 or ACSL6 or ACSL5

37. long-chain-fatty-acid-CoA ligase (behenic acid), EC 6.2.1.3
   ATP + behenic acid + CoA => AMP + docosanoyl-CoA + PPi  (cytosol)
   Genes: ACSL4 or ACSBG1 or ACSL3 or ACSBG2 or SLC27A2 or ACSL1 or ACSL6 or ACSL5

38. long-chain-fatty-acid-CoA ligase (cis-erucic acid), EC 6.2.1.3
   ATP + cis-erucic acid + CoA => (13Z)-docosenoyl-CoA + AMP + PPi  (cytosol)
   Genes: ACSL4 or ACSBG1 or ACSL3 or ACSBG2 or SLC27A2 or ACSL1 or ACSL6 or ACSL5

39. long-chain-fatty-acid-CoA ligase (cis-cetoleic acid), EC 6.2.1.3
   ATP + cis-cetoleic acid + CoA => (11Z)-docosenoyl-CoA + AMP + PPi  (cytosol)
   Genes: ACSL4 or ACSBG1 or ACSL3 or ACSBG2 or SLC27A2 or ACSL1 or ACSL6 or ACSL5

40. long-chain-fatty-acid-CoA ligase (tricosanoic acid), EC 6.2.1.3
   ATP + CoA + tricosanoic acid => AMP + PPi + tricosanoyl-CoA  (cytosol)
   Genes: ACSL4 or ACSBG1 or ACSL3 or ACSBG2 or SLC27A2 or ACSL1 or ACSL6 or ACSL5

41. long-chain-fatty-acid-CoA ligase (lignocerate), EC 6.2.1.3
   ATP + CoA + lignocerate => AMP + PPi + tetracosanoyl-CoA  (cytosol)
   Genes: ACSL4 or ACSBG1 or ACSL3 or ACSBG2 or SLC27A2 or ACSL1 or ACSL6 or ACSL5

42. long-chain-fatty-acid-CoA ligase (nervonic acid), EC 6.2.1.3
   ATP + CoA + nervonic acid => (15Z)-tetracosenoyl-CoA + AMP + PPi  (cytosol)
   Genes: ACSL4 or ACSBG1 or ACSL3 or ACSBG2 or SLC27A2 or ACSL1 or ACSL6 or ACSL5

43. long-chain-fatty-acid-CoA ligase (cerotic acid), EC 6.2.1.3
   ATP + cerotic acid + CoA => AMP + hexacosanoyl-CoA + PPi  (cytosol)
   Genes: ACSL4 or ACSBG1 or ACSL3 or ACSBG2 or SLC27A2 or ACSL1 or ACSL6 or ACSL5

44. long-chain-fatty-acid-CoA ligase (ximenic acid), EC 6.2.1.3
   ATP + CoA + ximenic acid => AMP + hexacosenoyl-CoA + PPi  (cytosol)
   Genes: ACSL4 or ACSBG1 or ACSL3 or ACSBG2 or SLC27A2 or ACSL1 or ACSL6 or ACSL5

45. long-chain-fatty-acid-CoA ligase (linolenate), EC 6.2.1.3
   ATP + CoA + linolenate => AMP + linolenoyl-CoA + PPi  (cytosol)
   Genes: ACSL4 or ACSBG1 or ACSL3 or ACSBG2 or SLC27A2 or ACSL1 or ACSL6 or ACSL5

46. long-chain-fatty-acid-CoA ligase (stearidonic acid), EC 6.2.1.3
   ATP + CoA + stearidonic acid => (6Z,9Z,12Z,15Z)-octadecatetraenoyl-CoA + AMP + PPi  (cytosol)
   Genes: ACSL4 or ACSBG1 or ACSL3 or ACSBG2 or SLC27A2 or ACSL1 or ACSL6 or ACSL5

47. long-chain-fatty-acid-CoA ligase (omega-3-arachidonic acid), EC 6.2.1.3
   ATP + CoA + omega-3-arachidonic acid => (8Z,11Z,14Z,17Z)-eicosatetraenoyl-CoA + AMP + PPi  (cytosol)
   Genes: ACSL4 or ACSBG1 or ACSL3 or ACSBG2 or SLC27A2 or ACSL1 or ACSL6 or ACSL5

48. long-chain-fatty-acid-CoA ligase (EPA), EC 6.2.1.3
   ATP + CoA + EPA => (5Z,8Z,11Z,14Z,17Z)-eicosapentaenoyl-CoA + AMP + PPi  (cytosol)
   Genes: ACSL4 or ACSBG1 or ACSL3 or ACSBG2 or SLC27A2 or ACSL1 or ACSL6 or ACSL5
   Evidence: PMID 10479480, 9784915, 10479480, 9784915

49. long-chain-fatty-acid-CoA ligase (DPA), EC 6.2.1.3
   ATP + CoA + DPA => (7Z,10Z,13Z,16Z,19Z)-docosapentaenoyl-CoA + AMP + PPi  (cytosol)
   Genes: ACSL4 or ACSBG1 or ACSL3 or ACSBG2 or SLC27A2 or ACSL1 or ACSL6 or ACSL5

50. long-chain-fatty-acid-CoA ligase ((9Z,12Z,15Z,18Z,21Z)-TPA), EC 6.2.1.3
   (9Z,12Z,15Z,18Z,21Z)-TPA + ATP + CoA => (9Z,12Z,15Z,18Z,21Z)-tetracosapentaenoyl-CoA + AMP + PPi  (cytosol)
   Genes: ACSL4 or ACSBG1 or ACSL3 or ACSBG2 or SLC27A2 or ACSL1 or ACSL6 or ACSL5

51. long-chain-fatty-acid-CoA ligase ((6Z,9Z,12Z,15Z,18Z,21Z)-THA), EC 6.2.1.3
   (6Z,9Z,12Z,15Z,18Z,21Z)-THA + ATP + CoA => (6Z,9Z,12Z,15Z,18Z,21Z)-tetracosahexaenoyl-CoA + AMP + PPi  (cytosol)
   Genes: ACSL4 or ACSBG1 or ACSL3 or ACSBG2 or SLC27A2 or ACSL1 or ACSL6 or ACSL5
   Evidence: PMID 9784915, 9784915

52. long-chain-fatty-acid-CoA ligase (DHA), EC 6.2.1.3
   ATP + CoA + DHA => (4Z,7Z,10Z,13Z,16Z,19Z)-docosahexaenoyl-CoA + AMP + PPi  (cytosol)
   Genes: ACSL4 or ACSBG1 or ACSL3 or ACSBG2 or SLC27A2 or ACSL1 or ACSL6 or ACSL5

53. long-chain-fatty-acid-CoA ligase ((11Z,14Z,17Z)-eicosatrienoic acid), EC 6.2.1.3
   (11Z,14Z,17Z)-eicosatrienoic acid + ATP + CoA => (11Z,14Z,17Z)-eicosatrienoyl-CoA + AMP + PPi  (cytosol)
   Genes: ACSL4 or ACSBG1 or ACSL3 or ACSBG2 or SLC27A2 or ACSL1 or ACSL6 or ACSL5

54. long-chain-fatty-acid-CoA ligase (13,16,19-docosatrienoic acid), EC 6.2.1.3
   13,16,19-docosatrienoic acid + ATP + CoA => 13,16,19-docosatrienoyl-CoA + AMP + PPi  (cytosol)
   Genes: ACSL4 or ACSBG1 or ACSL3 or ACSBG2 or SLC27A2 or ACSL1 or ACSL6 or ACSL5

55. long-chain-fatty-acid-CoA ligase (10,13,16,19-docosatetraenoic acid), EC 6.2.1.3
   10,13,16,19-docosatetraenoic acid + ATP + CoA => 10,13,16,19-docosatetraenoyl-CoA + AMP + PPi  (cytosol)
   Genes: ACSL4 or ACSBG1 or ACSL3 or ACSBG2 or SLC27A2 or ACSL1 or ACSL6 or ACSL5

56. long-chain-fatty-acid-CoA ligase (12,15,18,21-tetracosatetraenoic acid), EC 6.2.1.3
   12,15,18,21-tetracosatetraenoic acid + ATP + CoA => 12,15,18,21-tetracosatetraenoyl-CoA + AMP + PPi  (cytosol)
   Genes: ACSL4 or ACSBG1 or ACSL3 or ACSBG2 or SLC27A2 or ACSL1 or ACSL6 or ACSL5

57. long-chain-fatty-acid-CoA ligase (linoleate), EC 6.2.1.3
   ATP + CoA + linoleate => AMP + linoleoyl-CoA + PPi  (cytosol)
   Genes: ACSL4 or ACSBG1 or ACSL3 or ACSBG2 or SLC27A2 or ACSL1 or ACSL6 or ACSL5
   Evidence: PMID 8584017

58. long-chain-fatty-acid-CoA ligase (gamma-linolenate), EC 6.2.1.3
   ATP + CoA + gamma-linolenate => AMP + gamma-linolenoyl-CoA + PPi  (cytosol)
   Genes: ACSL4 or ACSBG1 or ACSL3 or ACSBG2 or SLC27A2 or ACSL1 or ACSL6 or ACSL5
   Evidence: PMID 8584017

59. long-chain-fatty-acid-CoA ligase (dihomo-gamma-linolenate), EC 6.2.1.3
   ATP + CoA + dihomo-gamma-linolenate => AMP + dihomo-gamma-linolenoyl-CoA + PPi  (cytosol)
   Genes: ACSL4 or ACSBG1 or ACSL3 or ACSBG2 or SLC27A2 or ACSL1 or ACSL6 or ACSL5

60. Arachidonate:CoA ligase (AMP-forming), EC 6.2.1.3
   arachidonate + ATP + CoA => AMP + arachidonoyl-CoA + PPi  (cytosol)
   Genes: ACSL4 or ACSBG1 or ACSL3 or ACSBG2 or SLC27A2 or ACSL1 or ACSL6 or ACSL5
   Evidence: PMID 8584017, 12525535, 11889465

61. long-chain-fatty-acid-CoA ligase (adrenic acid), EC 6.2.1.3
   adrenic acid + ATP + CoA => (7Z,10Z,13Z,16Z)-docosatetraenoyl-CoA + AMP + PPi  (cytosol)
   Genes: ACSL4 or ACSBG1 or ACSL3 or ACSBG2 or SLC27A2 or ACSL1 or ACSL6 or ACSL5

62. long-chain-fatty-acid-CoA ligase ((9Z,12Z,15Z,18Z)-TTA), EC 6.2.1.3
   (9Z,12Z,15Z,18Z)-TTA + ATP + CoA => (9Z,12Z,15Z,18Z)-tetracosatetraenoyl-CoA + AMP + PPi  (cytosol)
   Genes: ACSL4 or ACSBG1 or ACSL3 or ACSBG2 or SLC27A2 or ACSL1 or ACSL6 or ACSL5

63. long-chain-fatty-acid-CoA ligase ((6Z,9Z,12Z,15Z,18Z)-TPA), EC 6.2.1.3
   (6Z,9Z,12Z,15Z,18Z)-TPA + ATP + CoA => (6Z,9Z,12Z,15Z,18Z)-tetracosapentaenoyl-CoA + AMP + PPi  (cytosol)
   Genes: ACSL4 or ACSBG1 or ACSL3 or ACSBG2 or SLC27A2 or ACSL1 or ACSL6 or ACSL5
   Evidence: PMID 10479480, 9784915, 10479480, 9784915

64. long-chain-fatty-acid-CoA ligase ((4Z,7Z,10Z,13Z,16Z)-DPA), EC 6.2.1.3
   (4Z,7Z,10Z,13Z,16Z)-DPA + ATP + CoA => (4Z,7Z,10Z,13Z,16Z)-docosapentaenoyl-CoA + AMP + PPi  (cytosol)
   Genes: ACSL4 or ACSBG1 or ACSL3 or ACSBG2 or SLC27A2 or ACSL1 or ACSL6 or ACSL5

65. long-chain-fatty-acid-CoA ligase ((11Z,14Z)-eicosadienoic acid), EC 6.2.1.3
   (11Z,14Z)-eicosadienoic acid + ATP + CoA => (11Z,14Z)-eicosadienoyl-CoA + AMP + PPi  (cytosol)
   Genes: ACSL4 or ACSBG1 or ACSL3 or ACSBG2 or SLC27A2 or ACSL1 or ACSL6 or ACSL5

66. long-chain-fatty-acid-CoA ligase ((13Z,16Z)-docosadienoic acid), EC 6.2.1.3
   (13Z,16Z)-docosadienoic acid + ATP + CoA => (13Z,16Z)-docosadienoyl-CoA + AMP + PPi  (cytosol)
   Genes: ACSL4 or ACSBG1 or ACSL3 or ACSBG2 or SLC27A2 or ACSL1 or ACSL6 or ACSL5

67. long-chain-fatty-acid-CoA ligase (10,13,16-docosatriynoic acid), EC 6.2.1.3
   (10Z,13Z,16Z)-docosatrienoic acid + ATP + CoA => 10,13,16-docosatrienoyl-CoA + AMP + PPi  (cytosol)
   Genes: ACSL4 or ACSBG1 or ACSL3 or ACSBG2 or SLC27A2 or ACSL1 or ACSL6 or ACSL5

Genes: ACSM3, ACSM2B, ACSM1, ACSM5, ACSM2A, ACSM4, ACSL4, ACSBG1, ACSL3, ACSBG2, SLC27A2, ACSL1, ACSL6, ACSL5